One subsystem of Pantoea.dispersa_13_model (LanCong07/maize), a genome-scale metabolic model of Pantoea dispersa: 4 reactions.
The model file names no subsystems; reactions are grouped by the subsystem or pathway that their identifiers have in BiGG, VMH, KEGG or MetaCyc, so a group may be only a fragment of its pathway.

1. Hydroxymethylglutaryl CoA reductase, EC 1.1.1.34
   CoA + R Mevalonate + 2 NADP+ <-> 2 H+ + Hydroxymethylglutaryl CoA + 2 NADPH  (cytosol)
   MetaNetX MNXR100659

2. Mevalonate kinase  gtp, EC 2.7.1.36
   GTP + R Mevalonate -> R 5 Phosphomevalonate + GDP + H+  (cytosol)
   MetaNetX MNXR101497

3. Phosphomevalonate kinase, EC 2.7.4.2
   R 5 Phosphomevalonate + ATP -> R 5 Diphosphomevalonate + ADP  (cytosol)
   Rhea 16341, 16342; KEGG R03245; MetaNetX MNXR103043

4. Diphosphomevalonate decarboxylase, EC 4.1.1.33
   R 5 Diphosphomevalonate + ATP -> ADP + CO2 + Isopentenyl diphosphate + Phosphate  (cytosol)
   Rhea 23732, 23733; KEGG R01121; MetaNetX MNXR97776

Subsystem: Sterol Biosynthesis